One subsystem of filtered-Reactions.tbl (DriesClose/Validation-PaRMMoSaHN), a genome-scale metabolic model of an organism or community that the file does not name: 9 reactions and 9 genes.

1. ATP:L-aspartate 4-phosphotransferase, EC 2.7.2.4
   ATP + L-Aspartate <-> ADP + 4-Phospho-L-aspartate  (cytosol)
   Genes: MAHDIM_04450

2. L-Aspartate-4-semialdehyde:NADP+ oxidoreductase (phosphorylating), EC 1.2.1.11
   Phosphate + NADP + L-Aspartate4-semialdehyde <-> H+ + NADPH + 4-Phospho-L-aspartate  (cytosol)
   Genes: MAHDIM_09135

3. L-Aspartate-4-semialdehyde hydro-lyase (adding pyruvate and cyclizing), EC 4.3.3.7, 4.2.1.52
   Pyruvate + L-Aspartate4-semialdehyde -> H2O + H+ + (2S,4S)-4-Hydroxy-2,3,4,5-tetrahydrodipicolinate  (cytosol)
   Genes: MAHDIM_09125

4. 2,3,4,5-Tetrahydrodipicolinate:NAD+ oxidoreductase, EC 1.17.1.8, 1.3.1.26
   H+ + NADH + (2S,4S)-4-Hydroxy-2,3,4,5-tetrahydrodipicolinate -> H2O + NAD + tetrahydrodipicolinate  (cytosol)
   Genes: MAHDIM_08460

5. 2,3,4,5-Tetrahydrodipicolinate:NADP+ oxidoreductase, EC 1.17.1.8, 1.3.1.26
   H+ + NADPH + (2S,4S)-4-Hydroxy-2,3,4,5-tetrahydrodipicolinate -> H2O + NADP + tetrahydrodipicolinate  (cytosol)
   Genes: MAHDIM_08460

6. N6-Acetyl-LL-2,6-diaminoheptanedioate amidohydrolase, EC 3.5.1.47, 3.1.1.62
   H2O + N-acetyl-LL-2,6-diaminopimelate -> Acetate + LL-2,6-Diaminopimelate  (cytosol)
   Genes: MAHDIM_00005 or MAHDIM_02040 or MAHDIM_05875

7. LL-2,6-Diaminoheptanedioate 2-epimerase, EC 5.1.1.7
   LL-2,6-Diaminopimelate <-> meso-2,6-Diaminopimelate  (cytosol)

8. meso-2,6-diaminoheptanedioate carboxy-lyase (L-lysine-forming), EC 4.1.1.20
   H+ + meso-2,6-Diaminopimelate -> CO2 + L-Lysine  (cytosol)
   Genes: MAHDIM_07315

9. Acetyl-CoA:L-2,3,4,5-tetrahydrodipicolinate N2-acetyltransferase, EC 2.3.1.89
   CoA + L-2-Acetamido-6-oxopimelate -> H2O + Acetyl-CoA + tetrahydrodipicolinate  (cytosol)
   Genes: MAHDIM_02035

Subsystem: L-lysine biosynthesis II